999422.3 (emmamglass/ProbioticsAndWomensHealth): Aminobenzoate degradation
Organism: Segatella maculosa OT 289
3 reactions and 3 genes.
The model file names no subsystems; reactions are grouped by the subsystem or pathway that their identifiers have in BiGG, VMH, KEGG or MetaCyc, so a group may be only a fragment of its pathway.
Identifiers like acou:A5CBH24_13890 are KEGG genes, often of other species, which seem to stand in for this genome's matching genes.

1. 4-Nitrophenylphosphatase (rxn27618_c), EC 3.1.3.1, 3.1.3.2, 3.1.3.41
   4-Nitrophenyl phosphate + H2O ⇌ PNP + Phosphate  (cytosol)
   Genes: acou:A5CBH24_13890

2. Acylamide aminohydrolase (rxn03869_c), EC 3.5.1.4
   Benzamide + H2O → Benzoate + NH3  (cytosol)
   Genes: lagg:B0E33_10030 or vei:Veis_0353

3. phenol,NADPH:oxogen oxidoreductase (2-hydroxylating) (rxn00586_c), EC 1.14.13.7
   Phenol + NADPH + O2 + H+ → H2O + NADP + Catechol  (cytosol)

Genes: acou:A5CBH24_13890, lagg:B0E33_10030, vei:Veis_0353